Pathway: Xylene degradation - Burkholderia pseudomallei 1026b
KEGG pathway bpz00622
Organism: Burkholderia pseudomallei 1026b (Prokaryotes > Bacteria > Betaproteobacteria > Burkholderia)
Projected from a reference pathway through KEGG orthologs, so not all of it need apply to this organism.
Only part of this genome's gene assignments is listed here.
Class: Metabolism > Xenobiotics biodegradation and metabolism

## Benzoate degradation, benzoate => catechol / methylbenzoate => methylcatechol (module M00551, complete in this genome)
1. Benzoate => (1R,6S)-1,6-Dihydroxycyclohexa-2,4-diene-1-carboxylate. Benzoate + NADH + H+ + Oxygen <=> (1R,6S)-1,6-Dihydroxycyclohexa-2,4-diene-1-carboxylate + NAD+ (R05621, EC 1.14.12.10). Catalysed by benzoate/toluate 1,2-dioxygenase subunit alpha: benA (BP1026B_II2043); benzoate/toluate 1,2-dioxygenase subunit beta: benB (BP1026B_II2042); benzoate/toluate 1,2-dioxygenase reductase component: benC (BP1026B_II2044).
2. (1R,6S)-1,6-Dihydroxycyclohexa-2,4-diene-1-carboxylate => Catechol. (1R,6S)-1,6-Dihydroxycyclohexa-2,4-diene-1-carboxylate + NAD+ <=> Catechol + NADH + CO2 + H+ (R00813, EC 1.3.1.25). Catalysed by dihydroxycyclohexadiene carboxylate dehydrogenase: benD (BP1026B_II2045).
3. New starting compound: Toluate => cis-1,2-Dihydroxy-4-methylcyclohexa-3,5-diene-1-carboxylate. Toluate + Oxygen + NADH + H+ <=> cis-1,2-Dihydroxy-4-methylcyclohexa-3,5-diene-1-carboxylate + NAD+ (R05290, EC 1.14.12.-). Catalysed by benzoate/toluate 1,2-dioxygenase subunit alpha: benA; benzoate/toluate 1,2-dioxygenase subunit beta: benB; benzoate/toluate 1,2-dioxygenase reductase component: benC.
4. cis-1,2-Dihydroxy-4-methylcyclohexa-3,5-diene-1-carboxylate => 4-Methylcatechol. cis-1,2-Dihydroxy-4-methylcyclohexa-3,5-diene-1-carboxylate + NAD+ <=> 4-Methylcatechol + CO2 + NADH + H+ (R05292, EC 1.3.1.67). Catalysed by dihydroxycyclohexadiene carboxylate dehydrogenase: benD.
5. New starting compound: o-Toluate => 1,2-Dihydroxy-6-methylcyclohexa-3,5-dienecarboxylate. o-Toluate + Oxygen + NADH + H+ <=> 1,2-Dihydroxy-6-methylcyclohexa-3,5-dienecarboxylate + NAD+ (R05428, EC 1.14.12.-). Catalysed by benzoate/toluate 1,2-dioxygenase subunit alpha: benA; benzoate/toluate 1,2-dioxygenase subunit beta: benB; benzoate/toluate 1,2-dioxygenase reductase component: benC.
6. 1,2-Dihydroxy-6-methylcyclohexa-3,5-dienecarboxylate => 2,3-Dihydroxytoluene. 1,2-Dihydroxy-6-methylcyclohexa-3,5-dienecarboxylate + NAD+ <=> 2,3-Dihydroxytoluene + NADH + CO2 + H+ (R05314, EC 1.3.1.68). Catalysed by dihydroxycyclohexadiene carboxylate dehydrogenase: benD.
7. New starting compound: m-Methylbenzoate => 1,6-Dihydroxy-5-methylcyclohexa-2,4-dienecarboxylate. m-Methylbenzoate + NADH + Oxygen + H+ <=> 1,6-Dihydroxy-5-methylcyclohexa-2,4-dienecarboxylate + NAD+ (R05665, EC 1.14.12.-). Catalysed by benzoate/toluate 1,2-dioxygenase subunit alpha: benA; benzoate/toluate 1,2-dioxygenase subunit beta: benB; benzoate/toluate 1,2-dioxygenase reductase component: benC.
8. 1,6-Dihydroxy-5-methylcyclohexa-2,4-dienecarboxylate => 2,3-Dihydroxytoluene. 1,6-Dihydroxy-5-methylcyclohexa-2,4-dienecarboxylate + NAD+ <=> 2,3-Dihydroxytoluene + CO2 + NADH + H+ (R05309, EC 1.3.1.-). Catalysed by dihydroxycyclohexadiene carboxylate dehydrogenase: benD.

## Further reactions
p-Tolualdehyde => Toluate. p-Tolualdehyde + NADP+ + H2O <=> Toluate + NADPH + H+ (R05289, EC 1.2.1.28). Catalysed by benzaldehyde dehydrogenase (NAD): BP1026B_I2707.
2-Methylbenzaldehyde => o-Toluate. 2-Methylbenzaldehyde + NADP+ + H2O <=> o-Toluate + NADPH + H+ (R05663, EC 1.2.1.28). Catalysed by benzaldehyde dehydrogenase (NAD): BP1026B_I2707.
3-Methylbenzaldehyde => m-Methylbenzoate. 3-Methylbenzaldehyde + NADP+ + H2O <=> m-Methylbenzoate + NADPH + H+ (R05664, EC 1.2.1.28). Catalysed by benzaldehyde dehydrogenase (NAD): BP1026B_I2707.
4-Hydroxy-2-oxopentanoate => Pyruvate + Acetaldehyde. Acetaldehyde + Pyruvate <=> 4-Hydroxy-2-oxopentanoate (R00750, EC 4.1.3.39). Catalysed by 4-hydroxy 2-oxovalerate aldolase: mhpE (BP1026B_II1937).
Acetaldehyde <=> Acetyl-CoA. Acetaldehyde + CoA + NAD+ <=> Acetyl-CoA + NADH + H+ (R00228, EC 1.2.1.10). Catalysed by acetaldehyde dehydrogenase: mhpF (BP1026B_II1938).
2-Hydroxy-5-methyl-cis,cis-muconate <=> 2-Oxo-5-methyl-cis-muconate (R05389, EC 5.3.2.6). Catalysed by 4-oxalocrotonate tautomerase: BP1026B_II1921.
Toluate => cis-1,2-Dihydroxy-4-methylcyclohexa-3,5-diene-1-carboxylate. Toluate + Oxygen + NADPH + H+ <=> cis-1,2-Dihydroxy-4-methylcyclohexa-3,5-diene-1-carboxylate + NADP+ (R05291, EC 1.14.12.-). Catalysed by benzoate/toluate 1,2-dioxygenase subunit alpha: benA; benzoate/toluate 1,2-dioxygenase subunit beta: benB; benzoate/toluate 1,2-dioxygenase reductase component: benC.
cis-1,2-Dihydroxy-4-methylcyclohexa-3,5-diene-1-carboxylate => 4-Methylcatechol. cis-1,2-Dihydroxy-4-methylcyclohexa-3,5-diene-1-carboxylate + NADP+ <=> 4-Methylcatechol + CO2 + NADPH + H+ (R05293, EC 1.3.1.67). Catalysed by dihydroxycyclohexadiene carboxylate dehydrogenase: benD.

## Modules complete in this genome
Benzoate degradation, benzoate => catechol / methylbenzoate => methylcatechol (M00551)
